AGORA2 Escherichia coli CUMT8: Galactose metabolism
Organism: Escherichia coli CUMT8
17 reactions and 26 genes.

1. galactose-6-phosphate isomerase (GAL6PI), EC 5.3.1.26
   6-Phospho-D-galactose <=> D-Tagatose 6-phosphate  (cytosol)
   Genes: WP_000151734.1 or ECMT8_RS04665

2. Galactitol-1-phosphate dehydrogenase (GLTPD), EC 1.1.1.251
   Galactitol 1-phosphate + NAD+ <=> H+ + NADH + D-Tagatose 6-phosphate  (cytosol)
   Genes: (WP_000844219.1 or ECMT8_RS09440) or (ECMT8_RS09440 or WP_000844219.1)

3. galactonate dehydratase (GALCTND), EC 4.2.1.6
   D-Galactonate => 2-Dehydro-3-deoxy-D-galactonate + H2O  (cytosol)
   Genes: ECMT8_RS13315 or ECMT8_RS13315

4. 2-dehydro-3-deoxygalactonokinase (DDGALK), EC 2.7.1.58
   2-Dehydro-3-deoxy-D-galactonate + ATP => 2-Dehydro-3-deoxy-D-galactonate 6-phosphate + ADP + H+  (cytosol)
   Genes: ECMT8_RS13325

5. 2-dehydro-3-deoxy-6-phosphogalactonate aldolase (DDPGALA), EC 4.1.2.21
   2-Dehydro-3-deoxy-D-galactonate 6-phosphate <=> Glyceraldehyde 3-phosphate + Pyruvate  (cytosol)
   Genes: ECMT8_RS13320 or (ECMT8_RS20375 or WP_071524591.1)

6. Tagatose-bisphosphate aldolase (TGBPA), EC 4.1.2.40
   D-Tagatose 1,6-biphosphate <=> Dihydroxyacetone phosphate + Glyceraldehyde 3-phosphate  (cytosol)
   Genes: ECMT8_RS20810

7. galactitol-1-phosphate:NAD+ oxidoreductase (GTLPOR)
   Galactitol 1-phosphate + NAD+ <=> L-Tagatose 6-phosphate + NADH  (cytosol)
   Genes: WP_000844219.1 or ECMT8_RS09440

8. 3-Ketolactose galactohydrolase (KLGH)
   3-Ketolactose + H2O <=> 3-Keto-beta-D-galactose + beta D-glucose  (cytosol)
   Genes: ECMT8_RS15945

9. b-galactosidase (LACZ), EC 3.2.1.23
   H2O + Lactose => D-Galactose + D-glucose  (cytosol)
   Genes: ECMT8_RS15945 or ECMT8_RS15945

10. D-Galactose:NAD+ 1-oxidoreductase (DGALOR)
   D-Galactose + H+ + NADH <=> galactitol + NAD+  (cytosol)
   Genes: WP_001058807.1

11. D-Galactose:NADP+ 1-Oxidoreductase (GALOR), EC 1.1.1.21
   D-Galactose + H+ + NADPH <=> galactitol + NADP+  (cytosol)
   Genes: WP_001058807.1

12. Galactokinase (GALK), EC 2.7.1.6
   ATP + D-Galactose => ADP + D-galactopyranose 1-phosphate + H+  (cytosol)
   Genes: WP_000053415.1 or ECMT8_RS00350

13. Galactose-1-Phosphate Uridylyltransferase (GALT), EC 2.7.7.10, 2.7.7.64
   D-galactopyranose 1-phosphate + H+ + UTP <=> Diphosphate + UDP-D-galactose(2-)  (cytosol)
   Genes: WP_000294550.1 or WP_000191528.1 or ECMT8_RS00360 or ECMT8_RS00355

14. UDPglucose 4-Epimerase (UDPG4E), EC 5.1.3.2
   UDPglucose <=> UDP-D-galactose(2-)  (cytosol)
   Genes: ECMT8_RS09665 or ECMT8_RS00365 or WP_001265443.1

15. UDPglucose-Hexose-1-Phosphate Uridylyltransferase (UGLT), EC 2.7.7.12
   D-galactopyranose 1-phosphate + UDPglucose <=> D-Glucose 1-phosphate + UDP-D-galactose(2-)  (cytosol)

16. UTP-Glucose-1-Phosphate Uridylyltransferase (GALU), EC 2.7.7.9
   D-Glucose 1-phosphate + H+ + UTP <=> Diphosphate + UDPglucose  (cytosol)
   Genes: ECMT8_RS09670 or WP_000718995.1 or ECMT8_RS03050 or WP_000183067.1

17. 1,4-Lactone hydroxyacylhydrolase (LHAH)
   1,4-Lactone + H2O <=> 4-Hydroxyacid + H+  (cytosol)
   Genes: WP_000635545.1

Genes: ECMT8_RS13325, ECMT8_RS13320, ECMT8_RS20375, WP_071524591.1, WP_001058807.1, WP_000151734.1, ECMT8_RS04665, ECMT8_RS13315, WP_000053415.1, ECMT8_RS00350, WP_000294550.1, WP_000191528.1, ECMT8_RS00360, ECMT8_RS00355, ECMT8_RS09670, WP_000718995.1, ECMT8_RS03050, WP_000183067.1, WP_000844219.1, ECMT8_RS09440, ECMT8_RS15945, WP_000635545.1, ECMT8_RS20810, ECMT8_RS09665, ECMT8_RS00365, WP_001265443.1